Lactobacillus plantarum strain FlyG7.1.6 (Tjmoutinho/Lactobacillus): Glyoxylate and dicarboxylate metabolism
Organism: Lactiplantibacillus plantarum
8 reactions and 7 genes.
The model file names no subsystems; reactions are grouped by the subsystem or pathway that their identifiers have in BiGG, VMH, KEGG or MetaCyc, so a group may be only a fragment of its pathway.

- NAD + Glycerate <=> NADH + H+ + Tartronate semialdehyde in the cytosol. (R)-Glycerate:NAD+ oxidoreductase (EC 1.1.1.60), encoded by 1590_._618_._peg_._1804 or 1590_._618_._peg_._1804.
- NADP + Glycerate <=> NADPH + H+ + Tartronate semialdehyde in the cytosol. (R)-Glycerate:NADP+ oxidoreductase (EC 1.1.1.60), encoded by 1590_._618_._peg_._1804 or 1590_._618_._peg_._1804.
- Tartrate => H2O + Oxaloacetate in the cytosol. (R,R)-tartrate hydro-lyase (oxaloacetate-forming) (EC 4.2.1.32), encoded by 1590_._618_._peg_._1206 or 1590_._618_._peg_._1207.
- NADP + Glycolate <=> NADPH + Glyoxalate + H+ in the cytosol. Glycolate:NADP+ oxidoreductase (EC 1.1.1.26, 1.1.1.79), encoded by 1590_._618_._peg_._568 and 1590_._618_._peg_._568.
- NAD + Glycolate <=> NADH + Glyoxalate + H+ in the cytosol. Glycolate:NAD+ oxidoreductase (EC 1.1.1.26, 1.1.1.29, 1.1.99.14), encoded by (1590_._618_._peg_._568 and 1590_._618_._peg_._568) or 1590_._618_._peg_._568.
- 4-Hydroxy-2-oxoglutarate <=> Pyruvate + Glyoxalate in the cytosol. 4-hydroxy-2-oxoglutarate glyoxylate-lyase (pyruvate-forming) (EC 4.1.3.16, 4.1.3.42), encoded by (1590_._618_._peg_._952 and 1590_._618_._peg_._952) or 1590_._618_._peg_._952.
- NAD + Glycine + Tetrahydrofolate <=> NADH + CO2 + NH3 + 5-10-Methylenetetrahydrofolate in the cytosol. glycine synthase (EC 1.4.4.2, 1.8.1.4, 2.1.2.10), encoded by 1590_._618_._peg_._2606.
- H+ + Hydroxypyruvate <=> CO2 + Glycolaldehyde in the cytosol. hydroxypyruvate carboxy-lyase (glycolaldehyde-forming) (EC 4.1.1.40), encoded by 1590_._618_._peg_._3145.

Genes: 1590_._618_._peg_._1804, 1590_._618_._peg_._1206, 1590_._618_._peg_._1207, 1590_._618_._peg_._568, 1590_._618_._peg_._2606, 1590_._618_._peg_._952, 1590_._618_._peg_._3145